AGORA2 Staphylococcus aureus subsp aureus M899: Pentose phosphate pathway
Organism: Staphylococcus aureus subsp aureus M899
20 reactions and 19 genes.

1. Deoxyribokinase (DRBK), EC 2.7.1.15
   ATP + 2-deoxy-D-ribose => 2-deoxy-D-ribose 5-phosphate(2-) + ADP + H+  (cytosol)
   Genes: SAWG_RS07355

2. 2-Deoxy-D-ribose-5-phosphate acetaldehyde-lyase (DRPAr), EC 4.1.2.4
   2-deoxy-D-ribose 5-phosphate(2-) <=> Acetaldehyde + Glyceraldehyde 3-phosphate  (cytosol)
   Genes: SAWG_RS16480 or SAWG_RS06745

3. Transaldolase (TALA), EC 2.2.1.2
   Glyceraldehyde 3-phosphate + Sedoheptulose 7-phosphate <=> D-Erythrose 4-phosphate + D-Fructose 6-phosphate  (cytosol)
   Genes: 585159.3.1846_41.peg

4. Sedoheptulose 1,7-bisphosphate D-glyceraldehyde-3-phosphate-lyase (FBA3), EC 4.1.2.13
   Sedoheptulose 1,7-bisphosphate <=> Dihydroxyacetone phosphate + D-Erythrose 4-phosphate  (cytosol)
   Genes: SAWG_RS16420 or SAWG_RS05805

5. Transketolase (TKT2), EC 2.2.1.1
   D-Erythrose 4-phosphate + D-xylulose 5-phosphate(2-) <=> D-Fructose 6-phosphate + Glyceraldehyde 3-phosphate  (cytosol)
   Genes: 585159.3.1404_42.peg

6. Transketolase (TKT1), EC 2.2.1.1
   alpha-D-Ribose 5-phosphate + D-xylulose 5-phosphate(2-) <=> Glyceraldehyde 3-phosphate + Sedoheptulose 7-phosphate  (cytosol)
   Genes: 585159.3.1404_42.peg

7. ATPSedoheptulose 7-phosphate 1-phosphotransferase (PFK_3), EC 2.7.1.11
   ATP + Sedoheptulose 7-phosphate => ADP + H+ + Sedoheptulose 1,7-bisphosphate  (cytosol)
   Genes: SAWG_RS14010

8. 2-Deoxy-D-Ribose 1-Phosphate 1, 5-Phosphomutase Ec:5.4.2.7 (r0570)
   2-Deoxy-D-ribose 1-phosphate <=> 2-deoxy-D-ribose 5-phosphate(2-)  (cytosol)
   Genes: SAWG_RS06750

9. glucose 6-phosphate dehydrogenase (G6PDH2)
   D-Glucose 6-phosphate + NADP+ => 6-phospho-D-glucono-1,5-lactone + H+ + NADPH  (cytosol)
   Genes: SAWG_RS13110

10. 6-Phosphogluconolactonase (PGL), EC 3.1.1.31
   6-phospho-D-glucono-1,5-lactone + H2O => 6-Phospho-D-gluconate + H+  (cytosol)
   Genes: 585159.3.1993_32.peg

11. Phosphogluconate Dehydrogenase (GND), EC 1.1.1.351, 1.1.1.44
   6-Phospho-D-gluconate + NADP+ => CO2 + NADPH + D-ribulose 5-phosphate(2-)  (cytosol)
   Genes: 585159.3.1585_18.peg

12. Ribulose 5-Phosphate 3-Epimerase (RPE), EC 5.1.3.1
   D-ribulose 5-phosphate(2-) <=> D-xylulose 5-phosphate(2-)  (cytosol)
   Genes: SAWG_RS11610

13. Ribose-5-Phosphate Isomerase (RPI), EC 5.3.1.6
   alpha-D-Ribose 5-phosphate <=> D-ribulose 5-phosphate(2-)  (cytosol)
   Genes: SAWG_RS17450

14. gluconokinase (GNK), EC 2.7.1.12
   ATP + D-gluconate => 6-Phospho-D-gluconate + ADP + H+  (cytosol)
   Genes: SAWG_RS18260

15. Phosphopentomutase (PPM), EC 5.4.2.-, 5.4.2.2, 5.4.2.7
   alpha-D-Ribose 1-phosphate <=> alpha-D-Ribose 5-phosphate  (cytosol)
   Genes: SAWG_RS06750

16. Phosphoribosylpyrophosphate Synthetase (PRPPS), EC 2.7.6.1
   ATP + alpha-D-Ribose 5-phosphate <=> AMP + H+ + 5-Phospho-alpha-D-ribose 1-diphosphate  (cytosol)
   Genes: SAWG_RS08335

17. Ribokinase (RBK), EC 2.7.1.15
   ATP + D-ribose => ADP + H+ + alpha-D-Ribose 5-phosphate  (cytosol)
   Genes: SAWG_RS07355

18. D-Ribulokinase (RBK_D), EC 2.7.1.47
   ATP + D-ribulose => ADP + H+ + D-ribulose 5-phosphate(2-)  (cytosol)
   Genes: SAWG_RS08645

19. L-ribulokinase (L-ribulose) (RBK_L1), EC 2.7.1.16
   ATP + L-Ribulose => ADP + H+ + L-Ribulose 5-phosphate  (cytosol)
   Genes: SAWG_RS08645

20. Xylitol Dehydrogenase (D-Xyulose-Forming) (XYLTD_Dr), EC 1.1.1.9
   NAD+ + xylitol <=> H+ + NADH + D-xylulose  (cytosol)
   Genes: SAWG_RS07285 or SAWG_RS07265